Alanine, aspartate and glutamate metabolism in Saccharomyces cerevisiae S288C
Subsystem of Model Exported from COBRA Toolbox (hongzhonglu/yeast_GEM_multi_omics_analysis), a genome-scale metabolic model of Saccharomyces cerevisiae S288C. It holds 12 reactions and 14 genes.

1. alanine glyoxylate aminotransferase (r_0156)
   glyoxylate + L-alanine => L-glycine + pyruvate  (cytoplasm)
   Genes: AGX1 [YFL030W]

2. aspartate transaminase (r_0218)
   2-oxoglutarate + L-aspartate <=> L-glutamate + oxaloacetate  (cytoplasm)
   Genes: AAT2 [YLR027C]

3. 4-aminobutyrate transaminase (r_0068)
   2-oxoglutarate + gamma-aminobutyrate => L-glutamate + succinic semialdehyde  (cytoplasm)
   Genes: UGA1 [YGR019W]

4. aspartate transaminase (r_0216)
   2-oxoglutarate + L-aspartate <=> L-glutamate + oxaloacetate  (cytoplasm)
   Genes: AAT2 [YLR027C]

5. glutamate dehydrogenase (NAD) (r_0470)
   H2O + L-glutamate + NAD => 2-oxoglutarate + ammonium + H+ + NADH  (cytoplasm)
   Genes: GDH2 [YDL215C]

6. glutamate dehydrogenase (NADP) (r_0471)
   2-oxoglutarate + ammonium + H+ + NADPH => H2O + L-glutamate + NADP(+)  (cytoplasm)
   Genes: GDH3 [YAL062W] or GDH1 [YOR375C]

7. glutamine synthetase (r_0476)
   ammonium + ATP + L-glutamate => ADP + H+ + L-glutamine + phosphate  (cytoplasm)
   Genes: GLN1 [YPR035W]

8. asparagine synthase (glutamine-hydrolysing) (r_0211)
   ATP + H2O + L-aspartate + L-glutamine => AMP + diphosphate + H+ + L-asparagine + L-glutamate  (cytoplasm)
   Genes: ASN2 [YGR124W] or ASN1 [YPR145W]

9. L-asparaginase (r_0679)
   H2O + L-asparagine => ammonium + L-aspartate  (cytoplasm)
   Genes: ASP1 [YDR321W]

10. glutamate synthase (NADH2) (r_0472)
   2-oxoglutarate + H+ + L-glutamine + NADH => 2 L-glutamate + NAD  (cytoplasm)
   Genes: GLT1 [YDL171C]

11. glutamine-fructose-6-phosphate transaminase (r_0477)
   D-fructose 6-phosphate + L-glutamine => alpha-D-glucosamine 6-phosphate + L-glutamate  (cytoplasm)
   Genes: YMR084W or GFA1 [YKL104C]
   Note: alternative MetaNetX ID MNXR124393 (PR #220)

12. succinate-semialdehyde dehydrogenase (NADP) (r_1023)
   H2O + NADP(+) + succinic semialdehyde => 2 H+ + NADPH + succinate  (cytoplasm)
   Genes: UGA2 [YBR006W]

Genes: UGA1, AGX1, ASN2, ASN1, AAT2, GDH2, GDH3, GDH1, GLT1, GLN1, YMR084W, GFA1, ASP1, UGA2